One subsystem of iRhto1108C (ranaabarghout/kinGEMs), a genome-scale metabolic model of an organism or community that the file does not name: 7 reactions and 8 genes.
The model file names no subsystems; reactions are grouped by the subsystem or pathway that their identifiers have in BiGG, VMH, KEGG or MetaCyc, so a group may be only a fragment of its pathway.

1. (S)-3-hydroxyisobutyryl-CoA hydrolase, EC 3.1.2.4
   H2O + (S)-3-Hydroxyisobutyryl-CoA <-> 3-Hydroxyisobutyrate + CoA + H+  (mitochondrion)
   Genes: EHD3 [rt6850]
   KEGG R05064

2. 3-hydroxyacyl-CoA dehydrogenase (2-methylacetoacetyl-CoA)
   2-methyl-3-hydroxy-butyryl-CoA + NAD <-> 2-Methylacetoacetyl-CoA + H+ + NADH  (cytoplasm)
   Genes: HACDx_rt [rt7916]
   KEGG R04203

3. acyl-CoA dehydrogenase (isobutyryl-CoA), EC 1.3.8.1
   FAD + H+ + Isobutyryl-CoA <-> 2-Methylprop-2-enoyl-CoA + FADH2  (mitochondrion)
   Genes: ACADSB_rt [rt5702]
   KEGG R02661

4. acyl-CoA dehydrogenase (2-methylbutyryl-CoA), EC 1.3.8.1
   2-Methylbutanoyl-CoA + FAD + H+ <-> Trans-2-Methylbut-2-enoyl-CoA + FADH2  (mitochondrion)
   Genes: ACADSB_rt [rt5702]
   KEGG R03172

5. acyl-CoA dehydrogenase (isovaleryl-CoA), EC 1.3.8.4
   FAD + H+ + 3-isovaleryl-CoA <-> Dimethylacryloyl-CoA + FADH2  (mitochondrion)
   Genes: rt1644
   KEGG R04095

6. methylcrotonyl-CoA carboxylase, EC 6.4.1.4
   Dimethylacryloyl-CoA + ATP + bicarbonate -> 3-Methylglutaconyl-CoA + ADP + H+ + phosphate  (mitochondrion)
   Genes: (rt4499 or rt7326) and BPL1 [rt8036]
   KEGG R04138

7. methylglutaconyl-CoA hydratase, EC 4.2.1.18
   3-hydroxy-3-methylglutaryl-CoA <-> 3-Methylglutaconyl-CoA + H2O  (mitochondrion)
   Genes: rt7760
   KEGG R02085

Genes: EHD3, HACDx_rt, rt4499, rt7326, BPL1, ACADSB_rt, rt1644, rt7760

Subsystem: Valine, leucine and isoleucine degradation